A KEGG organism pathway
Organism: Acinetobacter baumannii AB030 (Prokaryotes > Bacteria > other Gammaproteobacteria > Acinetobacter) (part 2 of 2)
Projected from a reference pathway through KEGG orthologs, so not all of it need apply to this organism.

## Reaction sequence 12
Step 8: 5-Methoxy-2-methyl-3-(all-trans-polyprenyl)benzene-1,4-diol => 3-Demethylubiquinol. 5-Methoxy-2-methyl-3-(all-trans-polyprenyl)benzene-1,4-diol + Reduced acceptor + Oxygen <=> 3-Demethylubiquinol + Acceptor + H2O (R12067, EC 1.14.99.60). Catalysed by 3-demethoxyubiquinol 3-hydroxylase: IX87_06650.
Step 9: 3-Demethylubiquinol => Ubiquinol. S-Adenosyl-L-methionine + 3-Demethylubiquinol <=> S-Adenosyl-L-homocysteine + Ubiquinol (R12657, EC 2.1.1.64). Catalysed by 2-polyprenyl-6-hydroxyphenyl methylase / 3-demethylubiquinone-9 3-methyltransferase: IX87_14760.

## Reaction sequence 13 (genes listed for only part of it)
Step 1: Cob(II)yrinate a,c diamide => Adenosyl cobyrinate a,c diamide. 2 ATP + 2 Cob(II)yrinate a,c diamide + [Reduced NADPH---hemoprotein reductase] <=> 2 Triphosphate + 2 Adenosyl cobyrinate a,c diamide + [Oxidized NADPH---hemoprotein reductase] (R12184, EC 2.5.1.17). Catalysed by cob(I)alamin adenosyltransferase: IX87_11275.
Step 2: Adenosyl cobyrinate a,c diamide => Adenosyl cobyrinate hexaamide. Reaction R05225. No gene is listed for this step.
Step 3: Adenosyl cobyrinate hexaamide => Adenosyl cobinamide. Reaction R07302. No gene is listed for this step.
Step 4: Adenosyl cobinamide => Adenosyl cobinamide phosphate. Adenosyl cobinamide + ATP <=> Adenosyl cobinamide phosphate + ADP (R05221, EC 2.7.1.156). Catalysed by adenosylcobinamide kinase / adenosylcobinamide-phosphate guanylyltransferase: IX87_19130. Alternatively: Adenosyl cobinamide + GTP <=> Adenosyl cobinamide phosphate + GDP (R06558, EC 2.7.1.156). Catalysed by adenosylcobinamide kinase / adenosylcobinamide-phosphate guanylyltransferase: IX87_19130.
Step 5: Adenosyl cobinamide phosphate => Adenosine-GDP-cobinamide. Adenosyl cobinamide phosphate + GTP <=> Adenosine-GDP-cobinamide + Diphosphate (R05222, EC 2.7.7.62). Catalysed by adenosylcobinamide kinase / adenosylcobinamide-phosphate guanylyltransferase: IX87_19130.
Step 6: New starting compound: Dimethylbenzimidazole => N1-(5-Phospho-alpha-D-ribosyl)-5,6-dimethylbenzimidazole. Nicotinate D-ribonucleotide + Dimethylbenzimidazole <=> Nicotinate + N1-(5-Phospho-alpha-D-ribosyl)-5,6-dimethylbenzimidazole + H+ (R04148, EC 2.4.2.21). Catalysed by nicotinate-nucleotide--dimethylbenzimidazole phosphoribosyltransferase: IX87_19135.
Step 7: N1-(5-Phospho-alpha-D-ribosyl)-5,6-dimethylbenzimidazole => alpha-Ribazole. N1-(5-Phospho-alpha-D-ribosyl)-5,6-dimethylbenzimidazole + H2O <=> alpha-Ribazole + Orthophosphate (R04594, EC 3.1.3.73). Catalysed by alpha-ribazole phosphatase: IX87_19140.
Step 8: Adenosine-GDP-cobinamide + alpha-Ribazole => Cobamide coenzyme. Cobamide coenzyme + GMP <=> Adenosine-GDP-cobinamide + alpha-Ribazole (R05223, EC 2.7.8.26). Catalysed by adenosylcobinamide-GDP ribazoletransferase: IX87_19150.

## Reaction sequence 14
Step 1: L-Glutamine => Carbamoyl phosphate. 2 ATP + L-Glutamine + HCO3- + H2O <=> 2 ADP + Orthophosphate + L-Glutamate + Carbamoyl phosphate (R00575, EC 6.3.5.5). Catalysed by carbamoyl-phosphate synthase large subunit: carB (IX87_09990); carbamoyl-phosphate synthase small subunit: IX87_09985.
Step 2: Carbamoyl phosphate => N-Carbamoyl-L-aspartate. Carbamoyl phosphate + L-Aspartate <=> Orthophosphate + N-Carbamoyl-L-aspartate (R01397, EC 2.1.3.2). Catalysed by aspartate carbamoyltransferase catalytic subunit: IX87_04685.
Step 3: N-Carbamoyl-L-aspartate => (S)-Dihydroorotate. (S)-Dihydroorotate + H2O <=> N-Carbamoyl-L-aspartate (R01993, EC 3.5.2.3). Catalysed by dihydroorotase: IX87_04680, IX87_05625.
Step 4: (S)-Dihydroorotate => Orotate. (S)-Dihydroorotate + Quinone <=> Orotate + Hydroquinone (R01868, EC 1.3.5.2). Catalysed by dihydroorotate dehydrogenase: IX87_07380.
Step 5: Orotate + 5-Phospho-alpha-D-ribose 1-diphosphate => Orotidine 5'-phosphate. Orotidine 5'-phosphate + Diphosphate <=> Orotate + 5-Phospho-alpha-D-ribose 1-diphosphate (R01870, EC 2.4.2.10). Catalysed by orotate phosphoribosyltransferase: pyrE (IX87_13755).
Step 6: Orotidine 5'-phosphate => UMP. Orotidine 5'-phosphate <=> UMP + CO2 (R00965, EC 4.1.1.23). Catalysed by orotidine-5'-phosphate decarboxylase: IX87_02245.

## Reaction sequence 15 (genes listed for only part of it)
Step 1: L-Aspartate => Iminoaspartate. L-Aspartate + Oxygen <=> Iminoaspartate + Hydrogen peroxide (R00481, EC 1.4.3.16). Catalysed by L-aspartate oxidase: IX87_09300. Alternatively: L-Aspartate + NAD+ <=> Iminoaspartate + NADH + H+ (R07410, EC 1.4.1.21). Catalysed by aspartate dehydrogenase: IX87_00755, IX87_20070. Alternatively: L-Aspartate + NADP+ <=> Iminoaspartate + NADPH + H+ (R07407, EC 1.4.1.21). Catalysed by aspartate dehydrogenase: IX87_00755, IX87_20070.
Step 2: Iminoaspartate => Quinolinate. Quinolinate + 2 H2O + Orthophosphate <=> Iminoaspartate + Glycerone phosphate (R04292, EC 2.5.1.72). Catalysed by quinolinate synthase: IX87_17800.
Step 3: Quinolinate => Nicotinate D-ribonucleotide. Nicotinate D-ribonucleotide + Diphosphate + CO2 <=> Quinolinate + 5-Phospho-alpha-D-ribose 1-diphosphate (R03348, EC 2.4.2.19). Catalysed by nicotinate-nucleotide pyrophosphorylase (carboxylating): IX87_14810.
Step 4: Nicotinate D-ribonucleotide => Deamino-NAD+. Reaction R03005. No gene is listed for this step.
Step 5: Deamino-NAD+ => NAD+. ATP + Deamino-NAD+ + L-Glutamine + H2O <=> AMP + Diphosphate + NAD+ + L-Glutamate (R00257, EC 6.3.5.1). Catalysed by NAD+ synthase (glutamine-hydrolysing): IX87_01870.

## Reaction sequence 16 (genes listed for only part of it)
Step 1: D-Erythrose 4-phosphate <=> 4-Phospho-D-erythronate. Reaction R01825. No gene is listed for this step.
Step 2: 4-Phospho-D-erythronate <=> 2-Oxo-3-hydroxy-4-phosphobutanoate. 4-Phospho-D-erythronate + NAD+ <=> 2-Oxo-3-hydroxy-4-phosphobutanoate + NADH + H+ (R04210, EC 1.1.1.290). Catalysed by erythronate-4-phosphate dehydrogenase: IX87_09695.
Step 3: 2-Oxo-3-hydroxy-4-phosphobutanoate <=> O-Phospho-4-hydroxy-L-threonine. O-Phospho-4-hydroxy-L-threonine + 2-Oxoglutarate <=> 2-Oxo-3-hydroxy-4-phosphobutanoate + L-Glutamate (R05085, EC 2.6.1.52). Catalysed by phosphoserine aminotransferase: IX87_09590.
Step 4: O-Phospho-4-hydroxy-L-threonine => 2-Amino-3-oxo-4-phosphonooxybutyrate. O-Phospho-4-hydroxy-L-threonine + NAD+ <=> 2-Amino-3-oxo-4-phosphonooxybutyrate + NADH + H+ (R05681, EC 1.1.1.262). Catalysed by 4-hydroxythreonine-4-phosphate dehydrogenase: IX87_11690.
Step 5: 2-Amino-3-oxo-4-phosphonooxybutyrate => 3-Amino-2-oxopropyl phosphate. 2-Amino-3-oxo-4-phosphonooxybutyrate <=> 3-Amino-2-oxopropyl phosphate + CO2 (R07406, EC 1.1.1.262). Catalysed by 4-hydroxythreonine-4-phosphate dehydrogenase: IX87_11690.
Step 6: 3-Amino-2-oxopropyl phosphate => Pyridoxine phosphate. 3-Amino-2-oxopropyl phosphate + 1-Deoxy-D-xylulose 5-phosphate <=> Pyridoxine phosphate + Orthophosphate + 2 H2O (R05838, EC 2.6.99.2). Catalysed by pyridoxine 5-phosphate synthase: IX87_09250.
Step 7: Pyridoxine phosphate => Pyridoxal phosphate. Pyridoxine phosphate + Oxygen <=> Hydrogen peroxide + Pyridoxal phosphate (R00278, EC 1.4.3.5). Catalysed by pyridoxamine 5'-phosphate oxidase: IX87_13610.

## Reaction sequence 17 (genes listed for only part of it)
Step 1: Sulfur-carrier protein => Adenylyl-[sulfur-carrier protein]. Reaction R07459. No gene is listed for this step.
Step 2: Adenylyl-[sulfur-carrier protein] => Thiocarboxy-[sulfur-carrier protein]. Reaction R07461. No gene is listed for this step.
Step 3: New starting compound: Glycine => Iminoglycine. Glycine + Oxygen <=> Iminoglycine + Hydrogen peroxide (R07463, EC 1.4.3.19). Catalysed by glycine oxidase: IX87_01625.
Step 4: 1-Deoxy-D-xylulose 5-phosphate + Iminoglycine + Thiocarboxy-[sulfur-carrier protein] => 2-[(2R,5Z)-2-Carboxy-4-methylthiazol-5(2H)-ylidene]ethyl phosphate. 1-Deoxy-D-xylulose 5-phosphate + Iminoglycine + Thiocarboxy-[sulfur-carrier protein] <=> 2-[(2R,5Z)-2-Carboxy-4-methylthiazol-5(2H)-ylidene]ethyl phosphate + Sulfur-carrier protein + 2 H2O (R10247, EC 2.8.1.10). Catalysed by thiazole synthase: IX87_07445, IX87_19965.
Step 5: 2-[(2R,5Z)-2-Carboxy-4-methylthiazol-5(2H)-ylidene]ethyl phosphate => 2-(2-Carboxy-4-methylthiazol-5-yl)ethyl phosphate. Reaction R09977. No gene is listed for this step.
Step 6: New starting compound: Aminoimidazole ribotide => 4-Amino-2-methyl-5-(phosphooxymethyl)pyrimidine. Aminoimidazole ribotide + S-Adenosyl-L-methionine <=> 4-Amino-2-methyl-5-(phosphooxymethyl)pyrimidine + 5'-Deoxyadenosine + L-Methionine + Formate + CO (R03472, EC 4.1.99.17). Catalysed by phosphomethylpyrimidine synthase: IX87_15810.
Step 7: 4-Amino-2-methyl-5-(phosphooxymethyl)pyrimidine => 4-Amino-5-hydroxymethyl-2-methylpyrimidine diphosphate. ATP + 4-Amino-2-methyl-5-(phosphooxymethyl)pyrimidine <=> ADP + 4-Amino-5-hydroxymethyl-2-methylpyrimidine diphosphate (R04509, EC 2.7.4.7). Catalysed by hydroxymethylpyrimidine/phosphomethylpyrimidine kinase: IX87_18435.
Step 8: 4-Amino-5-hydroxymethyl-2-methylpyrimidine diphosphate + 2-(2-Carboxy-4-methylthiazol-5-yl)ethyl phosphate => Thiamin monophosphate. 4-Amino-5-hydroxymethyl-2-methylpyrimidine diphosphate + 2-(2-Carboxy-4-methylthiazol-5-yl)ethyl phosphate <=> Thiamin monophosphate + Diphosphate + CO2 (R10712, EC 2.5.1.3). Catalysed by thiamine-phosphate pyrophosphorylase: IX87_08990.
Step 9: Thiamin monophosphate => Thiamin diphosphate. ATP + Thiamin monophosphate <=> ADP + Thiamin diphosphate (R00617, EC 2.7.4.16). Catalysed by thiamine-monophosphate kinase: IX87_14010.

## Reaction sequence 18 (genes listed for only part of it)
Step 1: L-Valine <=> 3-Methyl-2-oxobutanoic acid. L-Valine + 2-Oxoglutarate <=> 3-Methyl-2-oxobutanoic acid + L-Glutamate (R01214, EC 2.6.1.42). Catalysed by branched-chain amino acid aminotransferase: IX87_11430.
Step 2: 3-Methyl-2-oxobutanoic acid => 2-Dehydropantoate. 5,10-Methylenetetrahydrofolate + 3-Methyl-2-oxobutanoic acid + H2O <=> Tetrahydrofolate + 2-Dehydropantoate (R01226, EC 2.1.2.11). Catalysed by 3-methyl-2-oxobutanoate hydroxymethyltransferase: panB (IX87_17420).
Step 3: 2-Dehydropantoate => (R)-Pantoate. Reaction R02472. No gene is listed for this step.
Step 4: New starting compound: L-Aspartate => beta-Alanine. L-Aspartate <=> beta-Alanine + CO2 (R00489, EC 4.1.1.11). Catalysed by aspartate 1-decarboxylase: IX87_18460.
Step 5: (R)-Pantoate + beta-Alanine => Pantothenate. ATP + (R)-Pantoate + beta-Alanine <=> AMP + Diphosphate + Pantothenate (R02473, EC 6.3.2.1). Catalysed by pantoate--beta-alanine ligase: IX87_17425.

## Reaction sequence 19 (genes listed for only part of it)
Step 1: Tetrahydrofolate => 5,10-Methylenetetrahydrofolate. 5,10-Methylenetetrahydrofolate + Glycine + H2O <=> Tetrahydrofolate + L-Serine (R00945, EC 2.1.2.1). Catalysed by glycine hydroxymethyltransferase: glyA (IX87_07645).
Step 2: 5,10-Methylenetetrahydrofolate <=> 5,10-Methenyltetrahydrofolate. 5,10-Methylenetetrahydrofolate + NADP+ <=> 5,10-Methenyltetrahydrofolate + NADPH (R01220, EC 1.5.1.5). Catalysed by methylenetetrahydrofolate dehydrogenase (NADP+) / methenyltetrahydrofolate cyclohydrolase: IX87_09915.
Step 3: 5,10-Methenyltetrahydrofolate <=> 10-Formyltetrahydrofolate. 5,10-Methenyltetrahydrofolate + H2O <=> 10-Formyltetrahydrofolate + H+ (R01655, EC 3.5.4.9). Catalysed by methylenetetrahydrofolate dehydrogenase (NADP+) / methenyltetrahydrofolate cyclohydrolase: IX87_09915.
Step 4: 10-Formyltetrahydrofolate => Tetrahydrofolate. Reaction R00943. No gene is listed for this step.

## Further reactions
- Demethylmenaquinol => Menaquinol. Demethylmenaquinol + S-Adenosyl-L-methionine <=> Menaquinol + S-Adenosyl-L-homocysteine (R09736, EC 2.1.1.163). Catalysed by demethylmenaquinone methyltransferase / 2-methoxy-6-polyprenyl-1,4-benzoquinol methylase: IX87_16320.
- Coproporphyrin III => Fe-coproporphyrin III. Fe-coproporphyrin III + 2 H+ <=> Coproporphyrin III + Fe2+ (R11329, EC 4.99.1.9). Catalysed by protoporphyrin/coproporphyrin ferrochelatase: IX87_16460.
- L-Formylkynurenine => L-Kynurenine. L-Formylkynurenine + H2O <=> Formate + L-Kynurenine (R01959, EC 3.5.1.9). Catalysed by arylformamidase: IX87_21555.
- 3-Hydroxy-L-kynurenine => 3-Hydroxyanthranilate. 3-Hydroxy-L-kynurenine + H2O <=> 3-Hydroxyanthranilate + L-Alanine (R02668, EC 3.7.1.3). Catalysed by kynureninase: IX87_21565.
- D-Glucose 1-phosphate => UDP-glucose. UTP + D-Glucose 1-phosphate <=> Diphosphate + UDP-glucose (R00289, EC 2.7.7.9). Catalysed by UTP--glucose-1-phosphate uridylyltransferase: IX87_14925.
- UDP-glucose => UDP-glucuronate. UDP-glucose + H2O + 2 NAD+ <=> UDP-glucuronate + 2 NADH + 2 H+ (R00286, EC 1.1.1.22). Catalysed by UDPglucose 6-dehydrogenase: IX87_14930.
- GTP => (8S)-3',8-Cyclo-7,8-dihydroguanosine 5'-triphosphate. GTP + S-Adenosyl-L-methionine + Reduced acceptor <=> (8S)-3',8-Cyclo-7,8-dihydroguanosine 5'-triphosphate + 5'-Deoxyadenosine + L-Methionine + Acceptor (R09394, EC 4.1.99.22). Catalysed by GTP 3',8-cyclase: IX87_21810.
- Precursor Z => Molybdopterin. Precursor Z + 2 Thiocarboxy-[sulfur-carrier protein] <=> Molybdopterin + 2 Sulfur-carrier protein (R09395, EC 2.8.1.12). Catalysed by molybdopterin synthase catalytic subunit: IX87_21800.
- Adenylated molybdopterin => Molybdoenzyme molybdenum cofactor. Adenylated molybdopterin + Molybdate <=> Molybdoenzyme molybdenum cofactor + AMP + H2O (R09735, EC 2.10.1.1). Catalysed by molybdopterin molybdotransferase: IX87_21790.
- 8-Amino-7-(carboxyamino)nonanoate => Dethiobiotin. 8-Amino-7-(carboxyamino)nonanoate + ATP <=> Dethiobiotin + ADP + Orthophosphate (R12934, EC 6.3.3.3). Catalysed by dethiobiotin synthetase: IX87_18375.
- Chorismate => 4-Amino-4-deoxychorismate. Chorismate + L-Glutamine <=> 4-Amino-4-deoxychorismate + L-Glutamate (R01716, EC 2.6.1.85). Catalysed by para-aminobenzoate synthetase component I: IX87_17680.
- 4-Amino-4-deoxychorismate => 4-Aminobenzoate. 4-Amino-4-deoxychorismate <=> 4-Aminobenzoate + Pyruvate (R05553, EC 4.1.3.38). Catalysed by 4-amino-4-deoxychorismate lyase: IX87_09320.
- Phylloquinone => Phylloquinol. Phylloquinone + NADH + H+ <=> Phylloquinol + NAD+ (R03816, EC 1.6.5.2). Catalysed by NAD(P)H dehydrogenase (quinone): IX87_10705; NAD(P)H dehydrogenase (quinone): IX87_10185, IX87_11875, IX87_18540.
- Heme => Heme O. Heme + H2O + trans,trans-Farnesyl diphosphate <=> Heme O + Diphosphate (R07411, EC 2.5.1.141). Catalysed by heme o synthase: IX87_06840.
- GTP => 7,8-Dihydroneopterin 3'-triphosphate. GTP + H2O <=> 7,8-Dihydroneopterin 3'-triphosphate + Formate (R00424, EC 3.5.4.16). Catalysed by GTP cyclohydrolase IA: IX87_08570.
- 7,8-Dihydroneopterin 3'-triphosphate => 6-Pyruvoyltetrahydropterin. 7,8-Dihydroneopterin 3'-triphosphate <=> 6-Pyruvoyltetrahydropterin + Triphosphate (R04286, EC 4.2.3.12). Catalysed by 6-pyruvoyltetrahydropterin/6-carboxytetrahydropterin synthase: IX87_02290.
- 4-Methyl-5-(2-phosphooxyethyl)thiazole + 4-Amino-5-hydroxymethyl-2-methylpyrimidine diphosphate => Thiamin monophosphate. 4-Amino-5-hydroxymethyl-2-methylpyrimidine diphosphate + 4-Methyl-5-(2-phosphooxyethyl)thiazole <=> Diphosphate + Thiamin monophosphate (R03223, EC 2.5.1.3). Catalysed by thiamine-phosphate pyrophosphorylase: IX87_08990.
- Menaquinone => Menaquinol. Menaquinone + H+ + NADH <=> Menaquinol + NAD+ (R02964, EC 1.6.5.2). Catalysed by NAD(P)H dehydrogenase (quinone): IX87_10705; NAD(P)H dehydrogenase (quinone): IX87_10185, IX87_11875, IX87_18540.
- NAD+ => NADP+. ATP + NAD+ <=> ADP + NADP+ (R00104, EC 2.7.1.23). Catalysed by NAD+ kinase: ppnK (IX87_07515).
- Dihydrofolate <=> Folate. Dihydrofolate + NAD+ <=> Folate + NADH + H+ (R02235, EC 1.5.1.3). Catalysed by dihydrofolate reductase: IX87_16885.
- Folate => Tetrahydrofolate. Tetrahydrofolate + 2 NAD+ <=> Folate + 2 NADH + 2 H+ (R00937, EC 1.5.1.3). Catalysed by dihydrofolate reductase: IX87_16885.
- Tetrahydrofolate <=> THF-L-glutamate. ATP + Tetrahydrofolate + L-Glutamate <=> ADP + Orthophosphate + THF-L-glutamate (R00942, EC 6.3.2.17). Catalysed by dihydrofolate synthase / folylpolyglutamate synthase: IX87_11225.
- Folate => Tetrahydrofolate. Tetrahydrofolate + 2 NADP+ <=> Folate + 2 NADPH + 2 H+ (R00940, EC 1.5.1.3). Catalysed by dihydrofolate reductase: IX87_16885.
- Dihydrofolate <=> Folate. Dihydrofolate + NADP+ <=> Folate + NADPH + H+ (R02236, EC 1.5.1.3). Catalysed by dihydrofolate reductase: IX87_16885.
- Thiamine => 5-(2-Hydroxyethyl)-4-methylthiazole + 4-Amino-5-hydroxymethyl-2-methylpyrimidine. Thiamine + H2O <=> 4-Amino-5-hydroxymethyl-2-methylpyrimidine + 5-(2-Hydroxyethyl)-4-methylthiazole + H+ (R02133, EC 3.5.99.2). Catalysed by thiaminase (transcriptional activator TenA): IX87_13455.
- 4-Amino-5-hydroxymethyl-2-methylpyrimidine => 4-Amino-2-methyl-5-(phosphooxymethyl)pyrimidine. ATP + 4-Amino-5-hydroxymethyl-2-methylpyrimidine <=> ADP + 4-Amino-2-methyl-5-(phosphooxymethyl)pyrimidine (R03471, EC 2.7.1.49). Catalysed by hydroxymethylpyrimidine/phosphomethylpyrimidine kinase: IX87_18435.
- 5-(2-Hydroxyethyl)-4-methylthiazole => 4-Methyl-5-(2-phosphooxyethyl)thiazole. ATP + 5-(2-Hydroxyethyl)-4-methylthiazole <=> ADP + 4-Methyl-5-(2-phosphooxyethyl)thiazole (R04448, EC 2.7.1.50). Catalysed by hydroxyethylthiazole kinase: IX87_06460.
- Enzyme N6-(dihydrolipoyl)lysine <=> Enzyme N6-(lipoyl)lysine. Enzyme N6-(dihydrolipoyl)lysine + NAD+ <=> Enzyme N6-(lipoyl)lysine + NADH + H+ (R07618, EC 1.8.1.4). Catalysed by dihydrolipoyl dehydrogenase: IX87_10090, IX87_11600, IX87_19405.
- L-Methionine => S-Adenosyl-L-methionine. Orthophosphate + Diphosphate + S-Adenosyl-L-methionine <=> ATP + L-Methionine + H2O (R00177, EC 2.5.1.6). Catalysed by S-adenosylmethionine synthetase: IX87_02540.
- Nicotinamide => Nicotinate. Nicotinamide + H2O <=> Nicotinate + Ammonia (R01268, EC 3.5.1.19). Catalysed by nicotinamidase/pyrazinamidase: IX87_14140.
- Nicotinate => Nicotinate D-ribonucleotide. Nicotinate D-ribonucleotide + Diphosphate + ADP + Orthophosphate <=> Nicotinate + 5-Phospho-alpha-D-ribose 1-diphosphate + ATP + H2O + H+ (R01724, EC 6.3.4.21). Catalysed by nicotinate phosphoribosyltransferase: IX87_13965.
- Cob(I)alamin => Cobamide coenzyme. ATP + Cob(I)alamin <=> Triphosphate + Cobamide coenzyme (R01492, EC 2.5.1.17). Catalysed by cob(I)alamin adenosyltransferase: IX87_11275.
- 3-(4-Hydroxyphenyl)pyruvate => Homogentisate. 3-(4-Hydroxyphenyl)pyruvate + Oxygen <=> Homogentisate + CO2 (R02521, EC 1.13.11.27). Catalysed by 4-hydroxyphenylpyruvate dioxygenase: IX87_14120.
- L-Cysteine => [Enzyme]-S-sulfanylcysteine. [Enzyme]-cysteine + L-Cysteine <=> [Enzyme]-S-sulfanylcysteine + L-Alanine (R07460, EC 2.8.1.7). Catalysed by cysteine desulfurase: IX87_18985.
- 7,8-Dihydrobiopterin => Tetrahydrobiopterin. Tetrahydrobiopterin + NADP+ <=> 7,8-Dihydrobiopterin + NADPH + H+ (R11765, EC 1.5.1.3). Catalysed by dihydrofolate reductase: IX87_16885.
- THF-polyglutamate <=> THF-polyglutamate. ATP + THF-polyglutamate(n) + L-Glutamate <=> ADP + Orthophosphate + THF-polyglutamate(n+1) (R04241, EC 6.3.2.17). Catalysed by dihydrofolate synthase / folylpolyglutamate synthase: IX87_11225.

The pathway described above: Biosynthesis of cofactors - Acinetobacter baumannii AB030
KEGG pathway abau01240

## Modules complete in this genome
- Tetrahydrofolate biosynthesis, GTP => THF (M00126)
- Adenine ribonucleotide biosynthesis, IMP => ADP,ATP (M00049)
- Pyrimidine ribonucleotide biosynthesis, UMP => UDP/UTP,CDP/CTP (M00052)
- Glutathione biosynthesis, glutamate => glutathione (M00118)
- Coenzyme A biosynthesis, pantothenate => CoA (M00120)
- Heme biosynthesis, plants and bacteria, glutamate => heme (M00121)
- Biotin biosynthesis, pimeloyl-ACP/CoA => biotin (M00123)
- Pimeloyl-ACP biosynthesis, BioC-BioH pathway, malonyl-ACP => pimeloyl-ACP (M00572)
- Siroheme biosynthesis, glutamyl-tRNA => siroheme (M00846)
- Lipoic acid biosynthesis, plants and bacteria, octanoyl-ACP => dihydrolipoyl-E2/H (M00881)
